LPL_RA11 (Devlin-Moyer/macaw): adenine salvage
Organism: Lactiplantibacillus plantarum WCFS1
3 reactions and 3 genes.

- adenine + 5-phospho-alpha-D-ribose 1-diphosphate → AMP + diphosphate in the system. adenine phosphoribosyltransferase (EC 2.4.2.7), encoded by lp_2086.
- adenine + H+ + H2O → ammonium + hypoxanthine in the system. adenine deaminase (EC 3.5.4.2), encoded by lp_3334.
- hypoxanthine + 5-phospho-alpha-D-ribose 1-diphosphate → IMP + diphosphate in the system. hypoxanthine phosphoribosyltransferase;hypoxanthine (guanine) phosphoribosyltransferase (EC 2.4.2.8), encoded by lp_0546.

Genes: lp_2086, lp_0546, lp_3334